AGORA2 Bifidobacterium bifidum PRL2010: Reactions with no subsystem
Organism: Bifidobacterium bifidum PRL2010
5 reactions and 10 genes.

- ADP [cytosol] + 4 H+ [extracellular space] + phosphate [cytosol] => ATP [cytosol] + H2O [cytosol] + 3 H+ [cytosol]. ATP synthase (four protons for one ATP) (EC 3.6.3.14), encoded by 702459.6.peg.1726 and 702459.6.peg.1724 and 702459.6.peg.1725 and 702459.6.peg.1721 and 702459.6.peg.1722 and 702459.6.peg.1723 and 702459.6.peg.1727 and 702459.6.peg.1720. MetaNetX MNXR81785.
- 2 Ferrocytochrome C + 2 H+ + 0.5 O2 => 2 Ferricytochrome c + H2O in the cytosol. cytochrome-c oxidase (2 protons) (EC 1.9.3.1), encoded by 702459.6.peg.684. MetaNetX MNXR68605.
- 2 Ferrocytochrome C [cytosol] + 6 H+ [cytosol] + 0.5 O2 [cytosol] => 2 Ferricytochrome c [cytosol] + H2O [cytosol] + 4 H+ [extracellular space]. cytochrome-c oxidase (H+/e- = 2) (EC 1.9.3.1), encoded by 702459.6.peg.684. MetaNetX MNXR80471.
- Reduced ferredoxin + NADP+ <=> Oxidized ferredoxin + H+ + NADPH in the cytosol. ferredoxin oxidoreductase (EC 1.18.1.2), encoded by 702459.6.peg.136. MetaNetX MNXR2293.
- 0.0030965 10-Formyltetrahydrofolate + 0.0030965 2-Demethylmenaquinone 8 + 0.0030965 5-Methyltetrahydrofolate + 0.0030965 acyl carrier protein + 0.025011 Peptidoglycan polymer (n subunits) + 0.0030965 Adenosylcobalamin + 0.42793 L-alanine + 0.0030965 S-Adenosyl-L-methionine + 0.2467 L-arginine + 0.20083 L-asparagine + 0.20083 L-aspartate + 40.1102 ATP + 0.0030965 calcium(2+) + 0.0030965 Chloride + 0.010648 cardiolipin (tetraoctadecanoyl, n-C18:0) + 0.010648 cardiolipin (14-methyl-hexadecanoyl, anteiso-C17) + 0.010648 cardiolipin (15-methyl-hexadecanoyl, iso-C17) + 0.0030965 CoA + 0.0030965 Co2+ + 0.084104 CTP + 0.0030965 Cu2+ + 0.076146 L-cysteine + 0.016021 dATP + 0.016021 dCTP + 0.016021 dGTP + DNA replication + 0.016021 dTTP + 0.0030965 FAD + 0.0030965 Fe2+ + 0.0030965 Fe3+ + 0.21909 L-glutamine + 0.21909 L-glutamate + 0.50987 Glycine + 0.001806 glycerol teichoic acid (n=45), linked, unsubstituted + 0.001806 glycerol teichoic acid (n=45), linked, D-ala substituted + 0.001806 glycerol teichoic acid (n=45), linked, glucose substituted + 0.0030965 Reduced glutathione + 0.13541 GTP + 35.5403 H2O + 0.079264 L-histidine + 0.2418 L-isoleucine + 0.0030965 potassium + 0.37539 L-leucine + 0.28544 L-lysine + 0.1278 L-methionine + 0.0030965 magnesium + 0.0030965 Mn2+ + 0.0030965 Menaquinone 8 + 0.0030965 NAD+ + 0.0030965 NADP+ + 0.010648 phosphatidylethanolamine (dioctadecanoyl, n-C18:0) + 0.010648 Phosphatidylethanolamine (14-methyl-hexadecanoyl, anteiso-C17) + 0.010648 Phosphatidylethanolamine (15-methyl-hexadecanoyl, iso-C17) + 0.010648 Phosphatidylglycerol (dioctadecanoyl, n-C18:0) + 0.010648 Phosphatidylglycerol (14-methyl-hexadecanoyl, anteiso-C17) + 0.010648 Phosphatidylglycerol (15-methyl-hexadecanoyl, iso-C17) + 0.15452 L-phenylalanine + 0.0030965 Protoheme + 0.18435 L-proline + Protein biosynthesis + 0.0030965 Putrescine + 0.0030965 Pyridoxal 5-phosphate + 0.0030965 Ubiquinone-8 + 0.0030965 Riboflavin + RNA transcription + 0.17946 L-serine + 0.0030965 Siroheme + 0.0030965 sulfate + 0.0030965 Spermidine + 0.001885 minor teichoic acid (acetylgalactosamine glucose phosphate, n=30) + 0.0030965 5,6,7,8-Tetrahydrofolate + 0.0030965 Thiamine diphosphate + 0.21107 L-threonine + 0.047202 L-tryptophan + 0.12068 L-tyrosine + 0.025011 Undecaprenyl diphosphate + 0.090832 UTP + 0.35223 L-valine + 0.0030965 Zinc => 0.025011 Peptidoglycan polymer (n-1 subunits) + 40 ADP + 0.0030965 apoprotein + Produced biomass + 0.0030965 Cobinamide + 0.0030965 5,6-Dimethylbenzimidazole + 40 H+ + 39.9969 phosphate + 0.4846 Diphosphate in the cytosol. biomass345, no gene assigned.

Genes: 702459.6.peg.1726, 702459.6.peg.1724, 702459.6.peg.1725, 702459.6.peg.1721, 702459.6.peg.1722, 702459.6.peg.1723, 702459.6.peg.1727, 702459.6.peg.1720, 702459.6.peg.684, 702459.6.peg.136